Mycolic acid biosynthesis - Wolbachia endosymbiont of Carposina sasakii
KEGG pathway wec00074
Organism: Wolbachia endosymbiont of Carposina sasakii (Prokaryotes > Bacteria > Alphaproteobacteria > Wolbachia)
The steps and any description are KEGG's general ones. This genome's genes are matched to them by orthology.
Class: Metabolism > Lipid metabolism

Reactions
* Malonyl-CoA + Acyl-carrier protein => Malonyl-[acyl-carrier protein]. Malonyl-CoA + Acyl-carrier protein <=> CoA + Malonyl-[acyl-carrier protein] (R01626, EC 2.3.1.39). Catalysed by [acyl-carrier-protein] S-malonyltransferase: fabD (wCauA_06585).
* Apo-[acyl-carrier protein] => Acyl-carrier protein. CoA + Apo-[acyl-carrier protein] <=> Adenosine 3',5'-bisphosphate + Acyl-carrier protein (R01625, EC 2.7.8.7). Catalysed by holo-[acyl-carrier protein] synthase: wCauA_06195.

Other genes on the map
* acpP (wCauA_00870): acyl carrier protein [K02078]
